Reactions with no subsystem in an organism or community that the file does not name
Subsystem of C3M06 (sirno/niche_expansion_data), a genome-scale metabolic model of an organism or community that the file does not name. It holds 19 reactions and 17 genes.

- Nicotinamide adenine dinucleotide + 1-Propanol ⇌ H+ + Nicotinamide adenine dinucleotide - reduced + Propanal in the cytosol. Alcohol dehydrogenase (propanol) (EC 1.1.1.202), encoded by SEED_fig_6666666_289278_peg_3990.
- Arsenate + Reduced thioredoxin → Arsenite + H2O + Oxidized thioredoxin in the cytosol. Arsenate reductase (thioredoxin) (EC 1.20.4.4), encoded by SEED_fig_6666666_289278_peg_2513.
- (S)-3-Hydroxydodecanoyl-CoA ⇌ H2O + Trans Dodec 2 enoyl CoA in the cytosol. 3 hydroxyacyl CoA dehydratase  3 hydroxydodecanoyl CoA, encoded by SEED_fig_6666666_289278_peg_2106 or SEED_fig_6666666_289278_peg_3719.
- H+ + Nicotinamide adenine dinucleotide phosphate - reduced + Flavodoxin (oxidized) - obsolete → Nicotinamide adenine dinucleotide phosphate + Flavodoxin (reduced) - obsolete in the cytosol. Flavodoxin reductase (NADPH) (EC 1.19.1.1, 1.19.1.), encoded by SEED_fig_6666666_289278_peg_1143 or SEED_fig_6666666_289278_peg_3218 or SEED_fig_6666666_289278_peg_710.
- Glutaredoxin (oxidized) + 2 Reduced glutathione → Glutaredoxin (reduced) + Oxidized glutathione in the cytosol. Glutaredoxin reductase (EC 1.8.4.2), encoded by SEED_fig_6666666_289278_peg_511.
- 2 Reduced glutathione + S-Sulfo-L-cysteine ⇌ L-Cysteine + Oxidized glutathione + H+ + Sulfite in the cytosol. SCYSSL, no gene assigned.
- L-Cysteine + H+ + Nicotinamide adenine dinucleotide phosphate - reduced → L-Alanine + Hydrogen sulfide + Nicotinamide adenine dinucleotide phosphate in the cytosol. Cysteine lyase (nadph), encoded by SEED_fig_6666666_289278_peg_311.
- 0.000215957 10-Formyltetrahydrofolate + 0.497466 L-Alanine + 0.000215957 S-Adenosyl-L-methionine + 0.286451 L-Arginine + 0.233442 L-Asparagine + 0.233442 L-Aspartate + 52.4155 ATP + 0.00504062 Calcium + 0.00504062 Chloride + 0.000557809 Coenzyme A + 9.68419e-05 Co2+ + 0.129292 CTP + 0.000686609 Cu2+ + 0.0886878 L-Cysteine + 0.0253397 DATP + 0.0261638 DCTP + 0.0261638 DGTP + 0.0253397 DTTP + 0.000215957 Flavin adenine dinucleotide oxidized + 0.00650293 Fe2+ + 0.00756142 Fe3+ + 0.254849 L-Glutamine + 0.254849 L-Glutamate + 0.59329 Glycine + 0.208303 GTP + 47.0666 H2O + 0.0917461 L-Histidine + 0.281354 L-Isoleucine + 0.189029 Potassium + 0.436303 L-Leucine + 0.332324 L-Lysine + 0.148832 L-Methionine + 0.00840103 Magnesium + 0.000215957 5,10-Methylenetetrahydrofolate + 0.000669178 Mn2+ + 9.68419e-05 Menaquinol 8 + 0.00177318 Nicotinamide adenine dinucleotide + 0.000432883 Nicotinamide adenine dinucleotide phosphate + 0.179414 L-Phenylalanine + 0.214074 L-Proline + 0.000215957 Pyridoxal 5'-phosphate + 0.000215957 Riboflavin + 0.208977 L-Serine + 0.004201 Sulfate + 0.000215957 5,6,7,8-Tetrahydrofolate + 0.000215957 Thiamine diphosphate + 0.245675 L-Threonine + 0.0550478 L-Tryptophan + 0.133541 L-Tyrosine + 0.0968419 Undecaprenyl-diphospho-N-acetylmuramoyl-(N-acetylglucosamine)-L-ala-D-glu-meso-2,6-diaminopimeloyl-D-ala-D-ala + 0.139553 UTP + 0.409798 L-Valine + 0.000330231 Zinc → 52.2462 ADP + 52.2462 H+ + 52.242 Phosphate + 0.749462 Diphosphate in the cytosol. Biomass reaction, no gene assigned.
- Acetoacetyl-CoA + H+ + Nicotinamide adenine dinucleotide - reduced ⇌ Nicotinamide adenine dinucleotide + S 3 Hydroxybutyryl CoA in the cytosol. 3 hydroxyacyl CoA dehydrogenase  acetoacetyl CoA, encoded by SEED_fig_6666666_289278_peg_2509.
- S 3 Hydroxybutyryl CoA ⇌ Crotonoyl-CoA + H2O in the cytosol. 3 hydroxyacyl CoA dehydratase  3 hydroxybutanoyl CoA, encoded by SEED_fig_6666666_289278_peg_2106 or SEED_fig_6666666_289278_peg_3719.
- (S)-2-Acetolactate + H+ + Nicotinamide adenine dinucleotide phosphate - reduced → (R)-2,3-Dihydroxy-3-methylbutanoate + Nicotinamide adenine dinucleotide phosphate in the cytosol. Acetohydroxy acid isomeroreductase (EC 1.1.1.86), encoded by SEED_fig_6666666_289278_peg_3506.
- 3-Oxohexanoyl-CoA + Coenzyme A → Acetyl-CoA + Butanoyl-CoA in the cytosol. 3-ketoacyl-CoA thiolase (EC 2.3.1.9), encoded by SEED_fig_6666666_289278_peg_3231.
- Acetoacetyl-CoA + Acetyl-CoA + H2O → Coenzyme A + H+ + Hydroxymethylglutaryl CoA C27H39N7O20P3S in the cytosol. Hydroxymethylglutaryl CoA synthase (ir) (EC 2.3.3.10), no gene assigned.
- Coenzyme A + Pyruvate + Ferredoxin (oxidized form 4:2) ⇌ Acetyl-CoA + CO2 + H+ + Ferredoxin (reduced form 4:2) in the cytosol. Pyruvate synthase, no gene assigned.
- 16 ATP + 16 H2O + 4 Ferredoxin (reduced form 4:2) + Nitrogen → 16 ADP + 6 H+ + H2 + 2 Ammonium + 16 Phosphate + 4 Ferredoxin (oxidized form 4:2) in the cytosol. Nitrogenase, encoded by SEED_fig_6666666_289278_peg_543.
- H2 + 2 Ferredoxin (oxidized) 2[4Fe-4S] ⇌ 2 H+ + 2 Ferredoxin (reduced) 2[4Fe-4S] in the cytosol. ECHH 0, no gene assigned.
- H+ + Nicotinamide adenine dinucleotide - reduced + O2 → Hydrogen peroxide + Nicotinamide adenine dinucleotide in the cytosol. NADH oxidase (EC 1.6.3.3), encoded by SEED_fig_6666666_289278_peg_3975 and SEED_fig_6666666_289278_peg_3976.
- 3-Phospho-D-glyceroyl phosphate + ADP ⇌ 3-Phospho-D-glycerate + ATP in the cytosol. Phosphoglycerate kinase, encoded by SEED_fig_6666666_289278_peg_24.
- 3-Phospho-D-glycerate ⇌ D-Glycerate 2-phosphate in the cytosol. Phosphoglycerate mutase (EC 5.4.2.12), encoded by SEED_fig_6666666_289278_peg_1316.

Genes: SEED_fig_6666666_289278_peg_3990, SEED_fig_6666666_289278_peg_2513, SEED_fig_6666666_289278_peg_311, SEED_fig_6666666_289278_peg_2106, SEED_fig_6666666_289278_peg_3719, SEED_fig_6666666_289278_peg_1143, SEED_fig_6666666_289278_peg_3218, SEED_fig_6666666_289278_peg_710, SEED_fig_6666666_289278_peg_511, SEED_fig_6666666_289278_peg_2509, SEED_fig_6666666_289278_peg_3506, SEED_fig_6666666_289278_peg_3231, SEED_fig_6666666_289278_peg_543, SEED_fig_6666666_289278_peg_3975, SEED_fig_6666666_289278_peg_3976, SEED_fig_6666666_289278_peg_24, SEED_fig_6666666_289278_peg_1316